Starch and sucrose metabolism in Salmonella enterica subsp enterica serovar Enteritidis str 653049 13 19
Subsystem of AGORA2 Salmonella enterica subsp enterica serovar Enteritidis str 653049 13 19, a genome-scale metabolic model of Salmonella enterica subsp enterica serovar Enteritidis str 653049 13 19, version 2.01. It holds 24 reactions and 28 genes.

reaction | equation | compartment | EC | gene rule | PMID
AMALT1: Amylomaltase (maltotriose) | Maltose + maltotriose => D-glucose + Maltotetraose | cytosol | 2.4.1.25 | SEEE1319_RS35915 | -
MADGBG: beta-glucosidase (methyl-alpha-D-glucoside) | H2O + alpha-Methyl-D-glucoside <=> D-glucose + methanol | cytosol | 3.2.1.21 | WP_000871548.1 or SEEE1319_RS37195 | -
MBDGBG: beta-glucosidase | H2O + beta-Methylglucoside <=> D-glucose + methanol | cytosol | 3.2.1.21 | SEEE1319_RS37195 or WP_000871548.1 | -
S1FBFRCTSLT: Sucrose:sucrose 1F-beta-D-fructosyltransferase | 2 Sucrose <=> 1F-beta-D-Fructosylsucrose + D-glucose | cytosol | - | WP_000191404.1 or SEEE1319_RS32040 | -
AMALT2: Amylomaltase (maltotetraose) | Maltose + Maltotetraose => D-glucose + maltopentaose | cytosol | 2.4.1.25 | SEEE1319_RS35915 | -
AMALT3: Amylomaltase (maltopentaose) | Maltose + maltopentaose => D-glucose + Maltohexaose | cytosol | 2.4.1.25 | SEEE1319_RS35915 | -
AMALT4: Amylomaltase (maltohexaose) | Maltose + Maltohexaose => D-glucose + maltoheptaose | cytosol | 2.4.1.25 | SEEE1319_RS35915 | -
MLTP3: Maltodextrin phosphorylase (maltoheptaose) | maltoheptaose + phosphate <=> D-Glucose 1-phosphate + Maltohexaose | cytosol | 2.4.1.1 | SEEE1319_RS35920 or WP_000082262.1 | -
G16BPS: 3 phospho D glyceroyl phosphate alpha D glucose 1 phosphate 6 phosphotransferase | 3-Phospho-D-glyceroyl phosphate + D-Glucose 1-phosphate <=> 3-Phospho-D-glycerate + Alpha-D-Glucose 1,6-bisphosphate | cytosol | - | SEEE1319_RS26785 | -
G1PCT: Glucose-1-phosphate cytidylyltransferase (EC 2.7.7.33) | CTP + D-Glucose 1-phosphate + H+ <=> CDPglucose + Diphosphate | cytosol | 2.7.7.33 | SEEE1319_RS38745 or WP_000648783.1 | -
MLTP1: Maltodextrin phosphorylase (maltopentaose) | maltopentaose + phosphate <=> D-Glucose 1-phosphate + Maltotetraose | cytosol | 2.4.1.1 | SEEE1319_RS35920 or WP_000082262.1 | -
MLTP2: Maltodextrin phosphorylase (maltohexaose) | Maltohexaose + phosphate <=> D-Glucose 1-phosphate + maltopentaose | cytosol | 2.4.1.1 | WP_000082262.1 or SEEE1319_RS35920 | -
BGLA: 1,4-beta-D-Glucan glucohydrolase | cellobiose + H2O => 2 D-glucose | cytosol | 3.2.1.21 | SEEE1319_RS37195 or WP_000871548.1 | -
CELLBK: beta-glucoside kinase, cellobiose kinase | ATP + cellobiose => 6-Phospho-beta-D-glucosyl-(1,4)-D-glucose + ADP + H+ | cytosol | - | SEEE1319_RS29795 or WP_001257327.1 | -
GLCS1: glycogen synthase (ADPGlc) | ADP alpha-D-glucoside(2-) => ADP + Glycogen + H+ | cytosol | 2.4.1.21 | SEEE1319_RS36020 | -
GLCP: glycogen phosphorylase | Glycogen + phosphate => D-Glucose 1-phosphate | cytosol | - | (SEEE1319_RS35920 or WP_000082262.1) or (WP_000993424.1 or SEEE1319_RS36015) | -
MALT: Alpha-Glucosidase | H2O + Maltose => 2 D-glucose | cytosol | 3.2.1.20 | WP_001087039.1 or SEEE1319_RS31035 | -
MALT6PH: maltose-6-phosphate hydrolase | H2O + Maltose 6-phosphate => D-Glucose 6-phosphate + D-glucose | cytosol | 3.2.1.122 | - | -
TRE6PS: alpha,alpha-trehalose-phosphate synthase (UDP-forming) | D-Glucose 6-phosphate + UDPglucose => H+ + alpha,alpha-Trehalose 6-phosphate + UDP | cytosol | 2.4.1.15 | SEEE1319_RS46820 | -
TRE6PH: trehalose-6-phosphate hydrolase | H2O + alpha,alpha-Trehalose 6-phosphate => D-Glucose 6-phosphate + D-glucose | cytosol | 3.2.1.93 | SEEE1319_RS40900 | -
TRE6PP: trehalose-phosphatase | H2O + alpha,alpha-Trehalose 6-phosphate => phosphate + Trehalose | cytosol | 3.1.3.12 | SEEE1319_RS46825 | -
TREH: Alpha, Alpha-Trehalase | H2O + Trehalose => 2 D-glucose | cytosol | 3.2.1.28 | (WP_000612838.1 or SEEE1319_RS25155 or WP_000934257.1) or SEEE1319_RS36345 | -
MALTATr: maltose O-acetyltransferase | Acetyl-CoA + Maltose <=> Acetyl-maltose + CoA | cytosol | 2.3.1.79 | SEEE1319_RS30695 or WP_001278793.1 | -
UDPGP: UDPglucose Pyrophosphohydrolase | H2O + UDPglucose => D-Glucose 1-phosphate + 2 H+ + UMP | cytosol | 3.6.1.45, 3.6.1.8, 3.6.1.9 | SEEE1319_RS30590 or SEEE1319_RS47395 | -

Genes: SEEE1319_RS35915, SEEE1319_RS37195, WP_000871548.1, SEEE1319_RS29795, WP_001257327.1, SEEE1319_RS26785, SEEE1319_RS38745, WP_000648783.1, SEEE1319_RS35920, WP_000082262.1, WP_000993424.1, SEEE1319_RS36015, SEEE1319_RS36020, WP_001087039.1, SEEE1319_RS31035, SEEE1319_RS30695, WP_001278793.1, WP_000191404.1, SEEE1319_RS32040, SEEE1319_RS40900, SEEE1319_RS46825, SEEE1319_RS46820, WP_000612838.1, SEEE1319_RS25155, WP_000934257.1, SEEE1319_RS36345, SEEE1319_RS30590, SEEE1319_RS47395